Lightreactions in an organism or community that the file does not name (part 7 of 19)
Subsystem of Model Exported from COBRA Toolbox (emilpaulitz/PCM), a genome-scale metabolic model of an organism or community that the file does not name. It holds 502 reactions and 93 genes.

reaction | equation | compartment | EC | gene rule | PMID
photosystem II | 2 H2O, water [chloroplast] + 4 H+, proton [chloroplast] + 4 Photon [chloroplast] + 2 Plastoquinone-9 [chloroplast] + 0.00585607 prot_G00237 [chloroplast] + 0.0043989 prot_G00266 [chloroplast] + 0.00847227 prot_G00352 [chloroplast] + 0.00851752 prot_G00360 [chloroplast] + 0.00411388 prot_G00580 [chloroplast] + 0.00354605 prot_G00643 [chloroplast] + 0.00334461 prot_G00708 [chloroplast] + 0.00747528 prot_G00957 [chloroplast] + 0.0106338 prot_G01275 [chloroplast] + 0.0254697 prot_G01577 [chloroplast] + 0.011988 prot_G01631 [chloroplast] + 0.0033811 prot_G01646 [chloroplast] + 0.0170967 prot_G01648 [chloroplast] + 0.0118793 prot_G01658 [chloroplast] + 0.00342562 prot_P56779 [chloroplast] + 0.00150243 prot_P56781 [chloroplast] + 0.0025454 prot_P56782 [chloroplast] + 0.00239724 prot_P56790 [chloroplast] + 0.00163125 prot_P60129 [chloroplast] + 0.00139477 prot_P61839 [chloroplast] + 0.00161446 prot_P62095 [chloroplast] + 0.00152104 prot_P62100 [chloroplast] + 0.00138054 prot_P62109 [chloroplast] + 0.00172321 prot_P62113 [chloroplast] → O2, oxygen [chloroplast] + 4 H+, proton [thylakoidLumen] + 2 Plastoquinol-9 [chloroplast] | several | 1.10.3.9 | ATTul_0_CG10040 and ATTul_0_CG10090 and ATTul_0_CG10180 and ATTul_0_CG10590 and ATTul_0_CG10670 and ATTul_0_1G15560 and ATTul_0_1G42870 and ATTul_0_1G60580 and ATTul_0_1G71310 and ATTul_0_2G14110 and ATTul_0_2G29660 and ATTul_0_3G30210 and ATTul_0_4G15100 and ATTul_0_5G64820 and AtCg00070 and AtCg00080 and AtCg00220 and AtCg00300 and AtCg00550 and AtCg00560 and AtCg00570 and AtCg00580 and AtCg00690 and AtCg00700 | -
photosystem II | 2 H2O, water [chloroplast] + 4 H+, proton [chloroplast] + 4 Photon [chloroplast] + 2 Plastoquinone-9 [chloroplast] + 0.00585607 prot_G00237 [chloroplast] + 0.0043989 prot_G00266 [chloroplast] + 0.00847227 prot_G00352 [chloroplast] + 0.00851752 prot_G00360 [chloroplast] + 0.00411388 prot_G00580 [chloroplast] + 0.00354605 prot_G00643 [chloroplast] + 0.00334461 prot_G00708 [chloroplast] + 0.00747528 prot_G00957 [chloroplast] + 0.0106338 prot_G01275 [chloroplast] + 0.011988 prot_G01631 [chloroplast] + 0.0254697 prot_G01636 [chloroplast] + 0.0033811 prot_G01646 [chloroplast] + 0.00878283 prot_G01652 [chloroplast] + 0.0118793 prot_G01658 [chloroplast] + 0.00342562 prot_P56779 [chloroplast] + 0.00150243 prot_P56781 [chloroplast] + 0.0025454 prot_P56782 [chloroplast] + 0.00239724 prot_P56790 [chloroplast] + 0.00163125 prot_P60129 [chloroplast] + 0.00139477 prot_P61839 [chloroplast] + 0.00161446 prot_P62095 [chloroplast] + 0.00152104 prot_P62100 [chloroplast] + 0.00138054 prot_P62109 [chloroplast] + 0.00172321 prot_P62113 [chloroplast] → O2, oxygen [chloroplast] + 4 H+, proton [thylakoidLumen] + 2 Plastoquinol-9 [chloroplast] | several | 1.10.3.9 | ATTul_0_CG10040 and ATTul_0_CG10090 and ATTul_0_CG10260 and ATTul_0_CG10500 and ATTul_0_CG10670 and ATTul_0_1G15560 and ATTul_0_1G42870 and ATTul_0_1G60580 and ATTul_0_1G71310 and ATTul_0_2G14110 and ATTul_0_2G29660 and ATTul_0_3G30210 and ATTul_0_4G15100 and ATTul_0_5G64820 and AtCg00070 and AtCg00080 and AtCg00220 and AtCg00300 and AtCg00550 and AtCg00560 and AtCg00570 and AtCg00580 and AtCg00690 and AtCg00700 | -
photosystem II | 2 H2O, water [chloroplast] + 4 H+, proton [chloroplast] + 4 Photon [chloroplast] + 2 Plastoquinone-9 [chloroplast] + 0.00585607 prot_G00237 [chloroplast] + 0.0043989 prot_G00266 [chloroplast] + 0.00847227 prot_G00352 [chloroplast] + 0.00851752 prot_G00360 [chloroplast] + 0.00411388 prot_G00580 [chloroplast] + 0.00354605 prot_G00643 [chloroplast] + 0.00334461 prot_G00708 [chloroplast] + 0.00747528 prot_G00957 [chloroplast] + 0.0106338 prot_G01275 [chloroplast] + 0.011988 prot_G01631 [chloroplast] + 0.0033811 prot_G01646 [chloroplast] + 0.0115804 prot_G01647 [chloroplast] + 0.0118793 prot_G01658 [chloroplast] + 0.0170967 prot_G01665 [chloroplast] + 0.00342562 prot_P56779 [chloroplast] + 0.00150243 prot_P56781 [chloroplast] + 0.0025454 prot_P56782 [chloroplast] + 0.00239724 prot_P56790 [chloroplast] + 0.00163125 prot_P60129 [chloroplast] + 0.00139477 prot_P61839 [chloroplast] + 0.00161446 prot_P62095 [chloroplast] + 0.00152104 prot_P62100 [chloroplast] + 0.00138054 prot_P62109 [chloroplast] + 0.00172321 prot_P62113 [chloroplast] → O2, oxygen [chloroplast] + 4 H+, proton [thylakoidLumen] + 2 Plastoquinol-9 [chloroplast] | several | 1.10.3.9 | ATTul_0_CG10040 and ATTul_0_CG10090 and ATTul_0_CG10100 and ATTul_0_CG10660 and ATTul_0_CG10670 and ATTul_0_1G15560 and ATTul_0_1G42870 and ATTul_0_1G60580 and ATTul_0_1G71310 and ATTul_0_2G14110 and ATTul_0_2G29660 and ATTul_0_3G30210 and ATTul_0_4G15100 and ATTul_0_5G64820 and AtCg00070 and AtCg00080 and AtCg00220 and AtCg00300 and AtCg00550 and AtCg00560 and AtCg00570 and AtCg00580 and AtCg00690 and AtCg00700 | -
photosystem II | 2 H2O, water [chloroplast] + 4 H+, proton [chloroplast] + 4 Photon [chloroplast] + 2 Plastoquinone-9 [chloroplast] + 0.00585607 prot_G00237 [chloroplast] + 0.0043989 prot_G00266 [chloroplast] + 0.00847227 prot_G00352 [chloroplast] + 0.00851752 prot_G00360 [chloroplast] + 0.00411388 prot_G00580 [chloroplast] + 0.00354605 prot_G00643 [chloroplast] + 0.00334461 prot_G00708 [chloroplast] + 0.00747528 prot_G00957 [chloroplast] + 0.0106338 prot_G01275 [chloroplast] + 0.0254697 prot_G01577 [chloroplast] + 0.0033811 prot_G01591 [chloroplast] + 0.011988 prot_G01631 [chloroplast] + 0.0170967 prot_G01648 [chloroplast] + 0.0118793 prot_G01658 [chloroplast] + 0.00342562 prot_P56779 [chloroplast] + 0.00150243 prot_P56781 [chloroplast] + 0.0025454 prot_P56782 [chloroplast] + 0.00239724 prot_P56790 [chloroplast] + 0.00163125 prot_P60129 [chloroplast] + 0.00139477 prot_P61839 [chloroplast] + 0.00161446 prot_P62095 [chloroplast] + 0.00152104 prot_P62100 [chloroplast] + 0.00138054 prot_P62109 [chloroplast] + 0.00172321 prot_P62113 [chloroplast] → O2, oxygen [chloroplast] + 4 H+, proton [thylakoidLumen] + 2 Plastoquinol-9 [chloroplast] | several | 1.10.3.9 | ATTul_0_CG10040 and ATTul_0_CG10090 and ATTul_0_CG10180 and ATTul_0_CG10590 and ATTul_0_CG10600 and ATTul_0_1G15560 and ATTul_0_1G42870 and ATTul_0_1G60580 and ATTul_0_1G71310 and ATTul_0_2G14110 and ATTul_0_2G29660 and ATTul_0_3G30210 and ATTul_0_4G15100 and ATTul_0_5G64820 and AtCg00070 and AtCg00080 and AtCg00220 and AtCg00300 and AtCg00550 and AtCg00560 and AtCg00570 and AtCg00580 and AtCg00690 and AtCg00700 | -
photosystem II | 2 H2O, water [chloroplast] + 4 H+, proton [chloroplast] + 4 Photon [chloroplast] + 2 Plastoquinone-9 [chloroplast] + 0.00585607 prot_G00237 [chloroplast] + 0.0043989 prot_G00266 [chloroplast] + 0.00847227 prot_G00352 [chloroplast] + 0.00851752 prot_G00360 [chloroplast] + 0.00411388 prot_G00580 [chloroplast] + 0.00354605 prot_G00643 [chloroplast] + 0.00334461 prot_G00708 [chloroplast] + 0.00747528 prot_G00957 [chloroplast] + 0.0106338 prot_G01275 [chloroplast] + 0.0033811 prot_G01591 [chloroplast] + 0.011988 prot_G01631 [chloroplast] + 0.0254697 prot_G01636 [chloroplast] + 0.00878283 prot_G01652 [chloroplast] + 0.0118793 prot_G01658 [chloroplast] + 0.00342562 prot_P56779 [chloroplast] + 0.00150243 prot_P56781 [chloroplast] + 0.0025454 prot_P56782 [chloroplast] + 0.00239724 prot_P56790 [chloroplast] + 0.00163125 prot_P60129 [chloroplast] + 0.00139477 prot_P61839 [chloroplast] + 0.00161446 prot_P62095 [chloroplast] + 0.00152104 prot_P62100 [chloroplast] + 0.00138054 prot_P62109 [chloroplast] + 0.00172321 prot_P62113 [chloroplast] → O2, oxygen [chloroplast] + 4 H+, proton [thylakoidLumen] + 2 Plastoquinol-9 [chloroplast] | several | 1.10.3.9 | ATTul_0_CG10040 and ATTul_0_CG10090 and ATTul_0_CG10260 and ATTul_0_CG10500 and ATTul_0_CG10600 and ATTul_0_1G15560 and ATTul_0_1G42870 and ATTul_0_1G60580 and ATTul_0_1G71310 and ATTul_0_2G14110 and ATTul_0_2G29660 and ATTul_0_3G30210 and ATTul_0_4G15100 and ATTul_0_5G64820 and AtCg00070 and AtCg00080 and AtCg00220 and AtCg00300 and AtCg00550 and AtCg00560 and AtCg00570 and AtCg00580 and AtCg00690 and AtCg00700 | -
photosystem II | 2 H2O, water [chloroplast] + 4 H+, proton [chloroplast] + 4 Photon [chloroplast] + 2 Plastoquinone-9 [chloroplast] + 0.00585607 prot_G00237 [chloroplast] + 0.0043989 prot_G00266 [chloroplast] + 0.00847227 prot_G00352 [chloroplast] + 0.00851752 prot_G00360 [chloroplast] + 0.00411388 prot_G00580 [chloroplast] + 0.00354605 prot_G00643 [chloroplast] + 0.00334461 prot_G00708 [chloroplast] + 0.00747528 prot_G00957 [chloroplast] + 0.0106338 prot_G01275 [chloroplast] + 0.0033811 prot_G01591 [chloroplast] + 0.011988 prot_G01631 [chloroplast] + 0.0115804 prot_G01647 [chloroplast] + 0.0118793 prot_G01658 [chloroplast] + 0.0170967 prot_G01665 [chloroplast] + 0.00342562 prot_P56779 [chloroplast] + 0.00150243 prot_P56781 [chloroplast] + 0.0025454 prot_P56782 [chloroplast] + 0.00239724 prot_P56790 [chloroplast] + 0.00163125 prot_P60129 [chloroplast] + 0.00139477 prot_P61839 [chloroplast] + 0.00161446 prot_P62095 [chloroplast] + 0.00152104 prot_P62100 [chloroplast] + 0.00138054 prot_P62109 [chloroplast] + 0.00172321 prot_P62113 [chloroplast] → O2, oxygen [chloroplast] + 4 H+, proton [thylakoidLumen] + 2 Plastoquinol-9 [chloroplast] | several | 1.10.3.9 | ATTul_0_CG10040 and ATTul_0_CG10090 and ATTul_0_CG10100 and ATTul_0_CG10600 and ATTul_0_CG10660 and ATTul_0_1G15560 and ATTul_0_1G42870 and ATTul_0_1G60580 and ATTul_0_1G71310 and ATTul_0_2G14110 and ATTul_0_2G29660 and ATTul_0_3G30210 and ATTul_0_4G15100 and ATTul_0_5G64820 and AtCg00070 and AtCg00080 and AtCg00220 and AtCg00300 and AtCg00550 and AtCg00560 and AtCg00570 and AtCg00580 and AtCg00690 and AtCg00700 | -
photosystem II | 2 H2O, water [chloroplast] + 4 H+, proton [chloroplast] + 4 Photon [chloroplast] + 2 Plastoquinone-9 [chloroplast] + 0.00585607 prot_G00237 [chloroplast] + 0.0043989 prot_G00266 [chloroplast] + 0.00847227 prot_G00352 [chloroplast] + 0.00851752 prot_G00360 [chloroplast] + 0.00411388 prot_G00580 [chloroplast] + 0.00354605 prot_G00643 [chloroplast] + 0.00334461 prot_G00708 [chloroplast] + 0.00747528 prot_G00957 [chloroplast] + 0.0106338 prot_G01275 [chloroplast] + 0.011988 prot_G01631 [chloroplast] + 0.0033811 prot_G01646 [chloroplast] + 0.0115804 prot_G01647 [chloroplast] + 0.0170967 prot_G01648 [chloroplast] + 0.0118793 prot_G01658 [chloroplast] + 0.00342562 prot_P56779 [chloroplast] + 0.00150243 prot_P56781 [chloroplast] + 0.0025454 prot_P56782 [chloroplast] + 0.00239724 prot_P56790 [chloroplast] + 0.00163125 prot_P60129 [chloroplast] + 0.00139477 prot_P61839 [chloroplast] + 0.00161446 prot_P62095 [chloroplast] + 0.00152104 prot_P62100 [chloroplast] + 0.00138054 prot_P62109 [chloroplast] + 0.00172321 prot_P62113 [chloroplast] → O2, oxygen [chloroplast] + 4 H+, proton [thylakoidLumen] + 2 Plastoquinol-9 [chloroplast] | several | 1.10.3.9 | ATTul_0_CG10040 and ATTul_0_CG10090 and ATTul_0_CG10100 and ATTul_0_CG10590 and ATTul_0_CG10670 and ATTul_0_1G15560 and ATTul_0_1G42870 and ATTul_0_1G60580 and ATTul_0_1G71310 and ATTul_0_2G14110 and ATTul_0_2G29660 and ATTul_0_3G30210 and ATTul_0_4G15100 and ATTul_0_5G64820 and AtCg00070 and AtCg00080 and AtCg00220 and AtCg00300 and AtCg00550 and AtCg00560 and AtCg00570 and AtCg00580 and AtCg00690 and AtCg00700 | -
photosystem II | 2 H2O, water [chloroplast] + 4 H+, proton [chloroplast] + 4 Photon [chloroplast] + 2 Plastoquinone-9 [chloroplast] + 0.00585607 prot_G00237 [chloroplast] + 0.0043989 prot_G00266 [chloroplast] + 0.00847227 prot_G00352 [chloroplast] + 0.00851752 prot_G00360 [chloroplast] + 0.00411388 prot_G00580 [chloroplast] + 0.00354605 prot_G00643 [chloroplast] + 0.00334461 prot_G00708 [chloroplast] + 0.00747528 prot_G00957 [chloroplast] + 0.0106338 prot_G01275 [chloroplast] + 0.0254697 prot_G01577 [chloroplast] + 0.011988 prot_G01631 [chloroplast] + 0.0033811 prot_G01646 [chloroplast] + 0.00878283 prot_G01652 [chloroplast] + 0.0118793 prot_G01658 [chloroplast] + 0.00342562 prot_P56779 [chloroplast] + 0.00150243 prot_P56781 [chloroplast] + 0.0025454 prot_P56782 [chloroplast] + 0.00239724 prot_P56790 [chloroplast] + 0.00163125 prot_P60129 [chloroplast] + 0.00139477 prot_P61839 [chloroplast] + 0.00161446 prot_P62095 [chloroplast] + 0.00152104 prot_P62100 [chloroplast] + 0.00138054 prot_P62109 [chloroplast] + 0.00172321 prot_P62113 [chloroplast] → O2, oxygen [chloroplast] + 4 H+, proton [thylakoidLumen] + 2 Plastoquinol-9 [chloroplast] | several | 1.10.3.9 | ATTul_0_CG10040 and ATTul_0_CG10090 and ATTul_0_CG10180 and ATTul_0_CG10500 and ATTul_0_CG10670 and ATTul_0_1G15560 and ATTul_0_1G42870 and ATTul_0_1G60580 and ATTul_0_1G71310 and ATTul_0_2G14110 and ATTul_0_2G29660 and ATTul_0_3G30210 and ATTul_0_4G15100 and ATTul_0_5G64820 and AtCg00070 and AtCg00080 and AtCg00220 and AtCg00300 and AtCg00550 and AtCg00560 and AtCg00570 and AtCg00580 and AtCg00690 and AtCg00700 | -
photosystem II | 2 H2O, water [chloroplast] + 4 H+, proton [chloroplast] + 4 Photon [chloroplast] + 2 Plastoquinone-9 [chloroplast] + 0.00585607 prot_G00237 [chloroplast] + 0.0043989 prot_G00266 [chloroplast] + 0.00847227 prot_G00352 [chloroplast] + 0.00851752 prot_G00360 [chloroplast] + 0.00411388 prot_G00580 [chloroplast] + 0.00354605 prot_G00643 [chloroplast] + 0.00334461 prot_G00708 [chloroplast] + 0.00747528 prot_G00957 [chloroplast] + 0.0106338 prot_G01275 [chloroplast] + 0.0033811 prot_G01591 [chloroplast] + 0.011988 prot_G01631 [chloroplast] + 0.0115804 prot_G01647 [chloroplast] + 0.0170967 prot_G01648 [chloroplast] + 0.0118793 prot_G01658 [chloroplast] + 0.00342562 prot_P56779 [chloroplast] + 0.00150243 prot_P56781 [chloroplast] + 0.0025454 prot_P56782 [chloroplast] + 0.00239724 prot_P56790 [chloroplast] + 0.00163125 prot_P60129 [chloroplast] + 0.00139477 prot_P61839 [chloroplast] + 0.00161446 prot_P62095 [chloroplast] + 0.00152104 prot_P62100 [chloroplast] + 0.00138054 prot_P62109 [chloroplast] + 0.00172321 prot_P62113 [chloroplast] → O2, oxygen [chloroplast] + 4 H+, proton [thylakoidLumen] + 2 Plastoquinol-9 [chloroplast] | several | 1.10.3.9 | ATTul_0_CG10040 and ATTul_0_CG10090 and ATTul_0_CG10100 and ATTul_0_CG10590 and ATTul_0_CG10600 and ATTul_0_1G15560 and ATTul_0_1G42870 and ATTul_0_1G60580 and ATTul_0_1G71310 and ATTul_0_2G14110 and ATTul_0_2G29660 and ATTul_0_3G30210 and ATTul_0_4G15100 and ATTul_0_5G64820 and AtCg00070 and AtCg00080 and AtCg00220 and AtCg00300 and AtCg00550 and AtCg00560 and AtCg00570 and AtCg00580 and AtCg00690 and AtCg00700 | -
photosystem II | 2 H2O, water [chloroplast] + 4 H+, proton [chloroplast] + 4 Photon [chloroplast] + 2 Plastoquinone-9 [chloroplast] + 0.00585607 prot_G00237 [chloroplast] + 0.0043989 prot_G00266 [chloroplast] + 0.00847227 prot_G00352 [chloroplast] + 0.00851752 prot_G00360 [chloroplast] + 0.00411388 prot_G00580 [chloroplast] + 0.00354605 prot_G00643 [chloroplast] + 0.00334461 prot_G00708 [chloroplast] + 0.00747528 prot_G00957 [chloroplast] + 0.0106338 prot_G01275 [chloroplast] + 0.0254697 prot_G01577 [chloroplast] + 0.0033811 prot_G01591 [chloroplast] + 0.011988 prot_G01631 [chloroplast] + 0.00878283 prot_G01652 [chloroplast] + 0.0118793 prot_G01658 [chloroplast] + 0.00342562 prot_P56779 [chloroplast] + 0.00150243 prot_P56781 [chloroplast] + 0.0025454 prot_P56782 [chloroplast] + 0.00239724 prot_P56790 [chloroplast] + 0.00163125 prot_P60129 [chloroplast] + 0.00139477 prot_P61839 [chloroplast] + 0.00161446 prot_P62095 [chloroplast] + 0.00152104 prot_P62100 [chloroplast] + 0.00138054 prot_P62109 [chloroplast] + 0.00172321 prot_P62113 [chloroplast] → O2, oxygen [chloroplast] + 4 H+, proton [thylakoidLumen] + 2 Plastoquinol-9 [chloroplast] | several | 1.10.3.9 | ATTul_0_CG10040 and ATTul_0_CG10090 and ATTul_0_CG10180 and ATTul_0_CG10500 and ATTul_0_CG10600 and ATTul_0_1G15560 and ATTul_0_1G42870 and ATTul_0_1G60580 and ATTul_0_1G71310 and ATTul_0_2G14110 and ATTul_0_2G29660 and ATTul_0_3G30210 and ATTul_0_4G15100 and ATTul_0_5G64820 and AtCg00070 and AtCg00080 and AtCg00220 and AtCg00300 and AtCg00550 and AtCg00560 and AtCg00570 and AtCg00580 and AtCg00690 and AtCg00700 | -
photosystem II | 2 H2O, water [chloroplast] + 4 H+, proton [chloroplast] + 4 Photon [chloroplast] + 2 Plastoquinone-9 [chloroplast] + 0.00585607 prot_G00237 [chloroplast] + 0.0043989 prot_G00266 [chloroplast] + 0.00847227 prot_G00352 [chloroplast] + 0.00840804 prot_G00479 [chloroplast] + 0.00411388 prot_G00580 [chloroplast] + 0.00354605 prot_G00643 [chloroplast] + 0.00334461 prot_G00708 [chloroplast] + 0.00721216 prot_G01189 [chloroplast] + 0.0106338 prot_G01275 [chloroplast] + 0.0254697 prot_G01577 [chloroplast] + 0.0118793 prot_G01579 [chloroplast] + 0.011988 prot_G01631 [chloroplast] + 0.0033811 prot_G01646 [chloroplast] + 0.00878283 prot_G01652 [chloroplast] + 0.00342562 prot_P56779 [chloroplast] + 0.00150243 prot_P56781 [chloroplast] + 0.0025454 prot_P56782 [chloroplast] + 0.00239724 prot_P56790 [chloroplast] + 0.00163125 prot_P60129 [chloroplast] + 0.00139477 prot_P61839 [chloroplast] + 0.00161446 prot_P62095 [chloroplast] + 0.00152104 prot_P62100 [chloroplast] + 0.00138054 prot_P62109 [chloroplast] + 0.00172321 prot_P62113 [chloroplast] → O2, oxygen [chloroplast] + 4 H+, proton [thylakoidLumen] + 2 Plastoquinol-9 [chloroplast] | several | 1.10.3.9 | ATTul_0_CG10090 and ATTul_0_CG10180 and ATTul_0_CG10500 and ATTul_0_CG10670 and ATTul_0_CG10850 and ATTul_0_1G42870 and ATTul_0_1G60580 and ATTul_0_1G71310 and ATTul_0_2G14110 and ATTul_0_2G29660 and ATTul_0_2G29840 and ATTul_0_3G30210 and ATTul_0_4G28750 and ATTul_0_5G64820 and AtCg00070 and AtCg00080 and AtCg00220 and AtCg00300 and AtCg00550 and AtCg00560 and AtCg00570 and AtCg00580 and AtCg00690 and AtCg00700 | -
photosystem II | 2 H2O, water [chloroplast] + 4 H+, proton [chloroplast] + 4 Photon [chloroplast] + 2 Plastoquinone-9 [chloroplast] + 0.00585607 prot_G00237 [chloroplast] + 0.0043989 prot_G00266 [chloroplast] + 0.00847227 prot_G00352 [chloroplast] + 0.00851752 prot_G00360 [chloroplast] + 0.00411388 prot_G00580 [chloroplast] + 0.00354605 prot_G00643 [chloroplast] + 0.00334461 prot_G00708 [chloroplast] + 0.00747528 prot_G00957 [chloroplast] + 0.0106338 prot_G01275 [chloroplast] + 0.011988 prot_G01631 [chloroplast] + 0.0033811 prot_G01646 [chloroplast] + 0.0115804 prot_G01647 [chloroplast] + 0.00878283 prot_G01652 [chloroplast] + 0.0118793 prot_G01658 [chloroplast] + 0.00342562 prot_P56779 [chloroplast] + 0.00150243 prot_P56781 [chloroplast] + 0.0025454 prot_P56782 [chloroplast] + 0.00239724 prot_P56790 [chloroplast] + 0.00163125 prot_P60129 [chloroplast] + 0.00139477 prot_P61839 [chloroplast] + 0.00161446 prot_P62095 [chloroplast] + 0.00152104 prot_P62100 [chloroplast] + 0.00138054 prot_P62109 [chloroplast] + 0.00172321 prot_P62113 [chloroplast] → O2, oxygen [chloroplast] + 4 H+, proton [thylakoidLumen] + 2 Plastoquinol-9 [chloroplast] | several | 1.10.3.9 | ATTul_0_CG10040 and ATTul_0_CG10090 and ATTul_0_CG10100 and ATTul_0_CG10500 and ATTul_0_CG10670 and ATTul_0_1G15560 and ATTul_0_1G42870 and ATTul_0_1G60580 and ATTul_0_1G71310 and ATTul_0_2G14110 and ATTul_0_2G29660 and ATTul_0_3G30210 and ATTul_0_4G15100 and ATTul_0_5G64820 and AtCg00070 and AtCg00080 and AtCg00220 and AtCg00300 and AtCg00550 and AtCg00560 and AtCg00570 and AtCg00580 and AtCg00690 and AtCg00700 | -
photosystem II | 2 H2O, water [chloroplast] + 4 H+, proton [chloroplast] + 4 Photon [chloroplast] + 2 Plastoquinone-9 [chloroplast] + 0.00585607 prot_G00237 [chloroplast] + 0.0043989 prot_G00266 [chloroplast] + 0.00847227 prot_G00352 [chloroplast] + 0.00851752 prot_G00360 [chloroplast] + 0.00411388 prot_G00580 [chloroplast] + 0.00354605 prot_G00643 [chloroplast] + 0.00334461 prot_G00708 [chloroplast] + 0.00747528 prot_G00957 [chloroplast] + 0.0106338 prot_G01275 [chloroplast] + 0.0033811 prot_G01591 [chloroplast] + 0.011988 prot_G01631 [chloroplast] + 0.0115804 prot_G01647 [chloroplast] + 0.00878283 prot_G01652 [chloroplast] + 0.0118793 prot_G01658 [chloroplast] + 0.00342562 prot_P56779 [chloroplast] + 0.00150243 prot_P56781 [chloroplast] + 0.0025454 prot_P56782 [chloroplast] + 0.00239724 prot_P56790 [chloroplast] + 0.00163125 prot_P60129 [chloroplast] + 0.00139477 prot_P61839 [chloroplast] + 0.00161446 prot_P62095 [chloroplast] + 0.00152104 prot_P62100 [chloroplast] + 0.00138054 prot_P62109 [chloroplast] + 0.00172321 prot_P62113 [chloroplast] → O2, oxygen [chloroplast] + 4 H+, proton [thylakoidLumen] + 2 Plastoquinol-9 [chloroplast] | several | 1.10.3.9 | ATTul_0_CG10040 and ATTul_0_CG10090 and ATTul_0_CG10100 and ATTul_0_CG10500 and ATTul_0_CG10600 and ATTul_0_1G15560 and ATTul_0_1G42870 and ATTul_0_1G60580 and ATTul_0_1G71310 and ATTul_0_2G14110 and ATTul_0_2G29660 and ATTul_0_3G30210 and ATTul_0_4G15100 and ATTul_0_5G64820 and AtCg00070 and AtCg00080 and AtCg00220 and AtCg00300 and AtCg00550 and AtCg00560 and AtCg00570 and AtCg00580 and AtCg00690 and AtCg00700 | -
photosystem II | 2 H2O, water [chloroplast] + 4 H+, proton [chloroplast] + 4 Photon [chloroplast] + 2 Plastoquinone-9 [chloroplast] + 0.00585607 prot_G00237 [chloroplast] + 0.0043989 prot_G00266 [chloroplast] + 0.00847227 prot_G00352 [chloroplast] + 0.00840804 prot_G00479 [chloroplast] + 0.00411388 prot_G00580 [chloroplast] + 0.00354605 prot_G00643 [chloroplast] + 0.00334461 prot_G00708 [chloroplast] + 0.0106049 prot_G00787 [chloroplast] + 0.00721216 prot_G01189 [chloroplast] + 0.0118793 prot_G01579 [chloroplast] + 0.0254697 prot_G01604 [chloroplast] + 0.011988 prot_G01631 [chloroplast] + 0.0033811 prot_G01646 [chloroplast] + 0.0170967 prot_G01665 [chloroplast] + 0.00342562 prot_P56779 [chloroplast] + 0.00150243 prot_P56781 [chloroplast] + 0.0025454 prot_P56782 [chloroplast] + 0.00239724 prot_P56790 [chloroplast] + 0.00163125 prot_P60129 [chloroplast] + 0.00139477 prot_P61839 [chloroplast] + 0.00161446 prot_P62095 [chloroplast] + 0.00152104 prot_P62100 [chloroplast] + 0.00138054 prot_P62109 [chloroplast] + 0.00172321 prot_P62113 [chloroplast] → O2, oxygen [chloroplast] + 4 H+, proton [thylakoidLumen] + 2 Plastoquinol-9 [chloroplast] | several | 1.10.3.9 | ATTul_0_CG10090 and ATTul_0_CG10360 and ATTul_0_CG10660 and ATTul_0_CG10670 and ATTul_0_CG10850 and ATTul_0_1G42870 and ATTul_0_1G60580 and ATTul_0_1G71310 and ATTul_0_2G14110 and ATTul_0_2G29660 and ATTul_0_2G29840 and ATTul_0_3G30210 and ATTul_0_3G45920 and ATTul_0_4G28750 and AtCg00070 and AtCg00080 and AtCg00220 and AtCg00300 and AtCg00550 and AtCg00560 and AtCg00570 and AtCg00580 and AtCg00690 and AtCg00700 | -
photosystem II | 2 H2O, water [chloroplast] + 4 H+, proton [chloroplast] + 4 Photon [chloroplast] + 2 Plastoquinone-9 [chloroplast] + 0.00585607 prot_G00237 [chloroplast] + 0.0043989 prot_G00266 [chloroplast] + 0.00847227 prot_G00352 [chloroplast] + 0.00840804 prot_G00479 [chloroplast] + 0.00411388 prot_G00580 [chloroplast] + 0.00354605 prot_G00643 [chloroplast] + 0.00334461 prot_G00708 [chloroplast] + 0.0106049 prot_G00787 [chloroplast] + 0.00721216 prot_G01189 [chloroplast] + 0.0118793 prot_G01579 [chloroplast] + 0.0033811 prot_G01591 [chloroplast] + 0.0254697 prot_G01604 [chloroplast] + 0.011988 prot_G01631 [chloroplast] + 0.0170967 prot_G01665 [chloroplast] + 0.00342562 prot_P56779 [chloroplast] + 0.00150243 prot_P56781 [chloroplast] + 0.0025454 prot_P56782 [chloroplast] + 0.00239724 prot_P56790 [chloroplast] + 0.00163125 prot_P60129 [chloroplast] + 0.00139477 prot_P61839 [chloroplast] + 0.00161446 prot_P62095 [chloroplast] + 0.00152104 prot_P62100 [chloroplast] + 0.00138054 prot_P62109 [chloroplast] + 0.00172321 prot_P62113 [chloroplast] → O2, oxygen [chloroplast] + 4 H+, proton [thylakoidLumen] + 2 Plastoquinol-9 [chloroplast] | several | 1.10.3.9 | ATTul_0_CG10090 and ATTul_0_CG10360 and ATTul_0_CG10600 and ATTul_0_CG10660 and ATTul_0_CG10850 and ATTul_0_1G42870 and ATTul_0_1G60580 and ATTul_0_1G71310 and ATTul_0_2G14110 and ATTul_0_2G29660 and ATTul_0_2G29840 and ATTul_0_3G30210 and ATTul_0_3G45920 and ATTul_0_4G28750 and AtCg00070 and AtCg00080 and AtCg00220 and AtCg00300 and AtCg00550 and AtCg00560 and AtCg00570 and AtCg00580 and AtCg00690 and AtCg00700 | -
photosystem II | 2 H2O, water [chloroplast] + 4 H+, proton [chloroplast] + 4 Photon [chloroplast] + 2 Plastoquinone-9 [chloroplast] + 0.00585607 prot_G00237 [chloroplast] + 0.0043989 prot_G00266 [chloroplast] + 0.00847227 prot_G00352 [chloroplast] + 0.00840804 prot_G00479 [chloroplast] + 0.00411388 prot_G00580 [chloroplast] + 0.00354605 prot_G00643 [chloroplast] + 0.00334461 prot_G00708 [chloroplast] + 0.0106049 prot_G00787 [chloroplast] + 0.00721216 prot_G01189 [chloroplast] + 0.0118793 prot_G01579 [chloroplast] + 0.0254697 prot_G01604 [chloroplast] + 0.011988 prot_G01631 [chloroplast] + 0.0033811 prot_G01646 [chloroplast] + 0.0170967 prot_G01648 [chloroplast] + 0.00342562 prot_P56779 [chloroplast] + 0.00150243 prot_P56781 [chloroplast] + 0.0025454 prot_P56782 [chloroplast] + 0.00239724 prot_P56790 [chloroplast] + 0.00163125 prot_P60129 [chloroplast] + 0.00139477 prot_P61839 [chloroplast] + 0.00161446 prot_P62095 [chloroplast] + 0.00152104 prot_P62100 [chloroplast] + 0.00138054 prot_P62109 [chloroplast] + 0.00172321 prot_P62113 [chloroplast] → O2, oxygen [chloroplast] + 4 H+, proton [thylakoidLumen] + 2 Plastoquinol-9 [chloroplast] | several | 1.10.3.9 | ATTul_0_CG10090 and ATTul_0_CG10360 and ATTul_0_CG10590 and ATTul_0_CG10670 and ATTul_0_CG10850 and ATTul_0_1G42870 and ATTul_0_1G60580 and ATTul_0_1G71310 and ATTul_0_2G14110 and ATTul_0_2G29660 and ATTul_0_2G29840 and ATTul_0_3G30210 and ATTul_0_3G45920 and ATTul_0_4G28750 and AtCg00070 and AtCg00080 and AtCg00220 and AtCg00300 and AtCg00550 and AtCg00560 and AtCg00570 and AtCg00580 and AtCg00690 and AtCg00700 | -
photosystem II | 2 H2O, water [chloroplast] + 4 H+, proton [chloroplast] + 4 Photon [chloroplast] + 2 Plastoquinone-9 [chloroplast] + 0.00585607 prot_G00237 [chloroplast] + 0.0043989 prot_G00266 [chloroplast] + 0.00847227 prot_G00352 [chloroplast] + 0.00840804 prot_G00479 [chloroplast] + 0.00411388 prot_G00580 [chloroplast] + 0.00354605 prot_G00643 [chloroplast] + 0.00334461 prot_G00708 [chloroplast] + 0.0106049 prot_G00787 [chloroplast] + 0.00721216 prot_G01189 [chloroplast] + 0.0118793 prot_G01579 [chloroplast] + 0.011988 prot_G01631 [chloroplast] + 0.0254697 prot_G01636 [chloroplast] + 0.0033811 prot_G01646 [chloroplast] + 0.0170967 prot_G01665 [chloroplast] + 0.00342562 prot_P56779 [chloroplast] + 0.00150243 prot_P56781 [chloroplast] + 0.0025454 prot_P56782 [chloroplast] + 0.00239724 prot_P56790 [chloroplast] + 0.00163125 prot_P60129 [chloroplast] + 0.00139477 prot_P61839 [chloroplast] + 0.00161446 prot_P62095 [chloroplast] + 0.00152104 prot_P62100 [chloroplast] + 0.00138054 prot_P62109 [chloroplast] + 0.00172321 prot_P62113 [chloroplast] → O2, oxygen [chloroplast] + 4 H+, proton [thylakoidLumen] + 2 Plastoquinol-9 [chloroplast] | several | 1.10.3.9 | ATTul_0_CG10090 and ATTul_0_CG10260 and ATTul_0_CG10660 and ATTul_0_CG10670 and ATTul_0_CG10850 and ATTul_0_1G42870 and ATTul_0_1G60580 and ATTul_0_1G71310 and ATTul_0_2G14110 and ATTul_0_2G29660 and ATTul_0_2G29840 and ATTul_0_3G30210 and ATTul_0_3G45920 and ATTul_0_4G28750 and AtCg00070 and AtCg00080 and AtCg00220 and AtCg00300 and AtCg00550 and AtCg00560 and AtCg00570 and AtCg00580 and AtCg00690 and AtCg00700 | -
photosystem II | 2 H2O, water [chloroplast] + 4 H+, proton [chloroplast] + 4 Photon [chloroplast] + 2 Plastoquinone-9 [chloroplast] + 0.00585607 prot_G00237 [chloroplast] + 0.0043989 prot_G00266 [chloroplast] + 0.00847227 prot_G00352 [chloroplast] + 0.00840804 prot_G00479 [chloroplast] + 0.00411388 prot_G00580 [chloroplast] + 0.00354605 prot_G00643 [chloroplast] + 0.00334461 prot_G00708 [chloroplast] + 0.0106049 prot_G00787 [chloroplast] + 0.00721216 prot_G01189 [chloroplast] + 0.0118793 prot_G01579 [chloroplast] + 0.0033811 prot_G01591 [chloroplast] + 0.0254697 prot_G01604 [chloroplast] + 0.011988 prot_G01631 [chloroplast] + 0.0170967 prot_G01648 [chloroplast] + 0.00342562 prot_P56779 [chloroplast] + 0.00150243 prot_P56781 [chloroplast] + 0.0025454 prot_P56782 [chloroplast] + 0.00239724 prot_P56790 [chloroplast] + 0.00163125 prot_P60129 [chloroplast] + 0.00139477 prot_P61839 [chloroplast] + 0.00161446 prot_P62095 [chloroplast] + 0.00152104 prot_P62100 [chloroplast] + 0.00138054 prot_P62109 [chloroplast] + 0.00172321 prot_P62113 [chloroplast] → O2, oxygen [chloroplast] + 4 H+, proton [thylakoidLumen] + 2 Plastoquinol-9 [chloroplast] | several | 1.10.3.9 | ATTul_0_CG10090 and ATTul_0_CG10360 and ATTul_0_CG10590 and ATTul_0_CG10600 and ATTul_0_CG10850 and ATTul_0_1G42870 and ATTul_0_1G60580 and ATTul_0_1G71310 and ATTul_0_2G14110 and ATTul_0_2G29660 and ATTul_0_2G29840 and ATTul_0_3G30210 and ATTul_0_3G45920 and ATTul_0_4G28750 and AtCg00070 and AtCg00080 and AtCg00220 and AtCg00300 and AtCg00550 and AtCg00560 and AtCg00570 and AtCg00580 and AtCg00690 and AtCg00700 | -
photosystem II | 2 H2O, water [chloroplast] + 4 H+, proton [chloroplast] + 4 Photon [chloroplast] + 2 Plastoquinone-9 [chloroplast] + 0.00585607 prot_G00237 [chloroplast] + 0.0043989 prot_G00266 [chloroplast] + 0.00847227 prot_G00352 [chloroplast] + 0.00840804 prot_G00479 [chloroplast] + 0.00411388 prot_G00580 [chloroplast] + 0.00354605 prot_G00643 [chloroplast] + 0.00334461 prot_G00708 [chloroplast] + 0.0106049 prot_G00787 [chloroplast] + 0.00721216 prot_G01189 [chloroplast] + 0.0118793 prot_G01579 [chloroplast] + 0.0254697 prot_G01604 [chloroplast] + 0.011988 prot_G01631 [chloroplast] + 0.0033811 prot_G01646 [chloroplast] + 0.00878283 prot_G01652 [chloroplast] + 0.00342562 prot_P56779 [chloroplast] + 0.00150243 prot_P56781 [chloroplast] + 0.0025454 prot_P56782 [chloroplast] + 0.00239724 prot_P56790 [chloroplast] + 0.00163125 prot_P60129 [chloroplast] + 0.00139477 prot_P61839 [chloroplast] + 0.00161446 prot_P62095 [chloroplast] + 0.00152104 prot_P62100 [chloroplast] + 0.00138054 prot_P62109 [chloroplast] + 0.00172321 prot_P62113 [chloroplast] → O2, oxygen [chloroplast] + 4 H+, proton [thylakoidLumen] + 2 Plastoquinol-9 [chloroplast] | several | 1.10.3.9 | ATTul_0_CG10090 and ATTul_0_CG10360 and ATTul_0_CG10500 and ATTul_0_CG10670 and ATTul_0_CG10850 and ATTul_0_1G42870 and ATTul_0_1G60580 and ATTul_0_1G71310 and ATTul_0_2G14110 and ATTul_0_2G29660 and ATTul_0_2G29840 and ATTul_0_3G30210 and ATTul_0_3G45920 and ATTul_0_4G28750 and AtCg00070 and AtCg00080 and AtCg00220 and AtCg00300 and AtCg00550 and AtCg00560 and AtCg00570 and AtCg00580 and AtCg00690 and AtCg00700 | -
photosystem II | 2 H2O, water [chloroplast] + 4 H+, proton [chloroplast] + 4 Photon [chloroplast] + 2 Plastoquinone-9 [chloroplast] + 0.00585607 prot_G00237 [chloroplast] + 0.0043989 prot_G00266 [chloroplast] + 0.00847227 prot_G00352 [chloroplast] + 0.00840804 prot_G00479 [chloroplast] + 0.00411388 prot_G00580 [chloroplast] + 0.00354605 prot_G00643 [chloroplast] + 0.00334461 prot_G00708 [chloroplast] + 0.0106049 prot_G00787 [chloroplast] + 0.00721216 prot_G01189 [chloroplast] + 0.0118793 prot_G01579 [chloroplast] + 0.0033811 prot_G01591 [chloroplast] + 0.011988 prot_G01631 [chloroplast] + 0.0254697 prot_G01636 [chloroplast] + 0.0170967 prot_G01665 [chloroplast] + 0.00342562 prot_P56779 [chloroplast] + 0.00150243 prot_P56781 [chloroplast] + 0.0025454 prot_P56782 [chloroplast] + 0.00239724 prot_P56790 [chloroplast] + 0.00163125 prot_P60129 [chloroplast] + 0.00139477 prot_P61839 [chloroplast] + 0.00161446 prot_P62095 [chloroplast] + 0.00152104 prot_P62100 [chloroplast] + 0.00138054 prot_P62109 [chloroplast] + 0.00172321 prot_P62113 [chloroplast] → O2, oxygen [chloroplast] + 4 H+, proton [thylakoidLumen] + 2 Plastoquinol-9 [chloroplast] | several | 1.10.3.9 | ATTul_0_CG10090 and ATTul_0_CG10260 and ATTul_0_CG10600 and ATTul_0_CG10660 and ATTul_0_CG10850 and ATTul_0_1G42870 and ATTul_0_1G60580 and ATTul_0_1G71310 and ATTul_0_2G14110 and ATTul_0_2G29660 and ATTul_0_2G29840 and ATTul_0_3G30210 and ATTul_0_3G45920 and ATTul_0_4G28750 and AtCg00070 and AtCg00080 and AtCg00220 and AtCg00300 and AtCg00550 and AtCg00560 and AtCg00570 and AtCg00580 and AtCg00690 and AtCg00700 | -
photosystem II | 2 H2O, water [chloroplast] + 4 H+, proton [chloroplast] + 4 Photon [chloroplast] + 2 Plastoquinone-9 [chloroplast] + 0.00585607 prot_G00237 [chloroplast] + 0.0043989 prot_G00266 [chloroplast] + 0.00847227 prot_G00352 [chloroplast] + 0.00840804 prot_G00479 [chloroplast] + 0.00411388 prot_G00580 [chloroplast] + 0.00354605 prot_G00643 [chloroplast] + 0.00334461 prot_G00708 [chloroplast] + 0.0106049 prot_G00787 [chloroplast] + 0.00721216 prot_G01189 [chloroplast] + 0.0118793 prot_G01579 [chloroplast] + 0.011988 prot_G01631 [chloroplast] + 0.0254697 prot_G01636 [chloroplast] + 0.0033811 prot_G01646 [chloroplast] + 0.0170967 prot_G01648 [chloroplast] + 0.00342562 prot_P56779 [chloroplast] + 0.00150243 prot_P56781 [chloroplast] + 0.0025454 prot_P56782 [chloroplast] + 0.00239724 prot_P56790 [chloroplast] + 0.00163125 prot_P60129 [chloroplast] + 0.00139477 prot_P61839 [chloroplast] + 0.00161446 prot_P62095 [chloroplast] + 0.00152104 prot_P62100 [chloroplast] + 0.00138054 prot_P62109 [chloroplast] + 0.00172321 prot_P62113 [chloroplast] → O2, oxygen [chloroplast] + 4 H+, proton [thylakoidLumen] + 2 Plastoquinol-9 [chloroplast] | several | 1.10.3.9 | ATTul_0_CG10090 and ATTul_0_CG10260 and ATTul_0_CG10590 and ATTul_0_CG10670 and ATTul_0_CG10850 and ATTul_0_1G42870 and ATTul_0_1G60580 and ATTul_0_1G71310 and ATTul_0_2G14110 and ATTul_0_2G29660 and ATTul_0_2G29840 and ATTul_0_3G30210 and ATTul_0_3G45920 and ATTul_0_4G28750 and AtCg00070 and AtCg00080 and AtCg00220 and AtCg00300 and AtCg00550 and AtCg00560 and AtCg00570 and AtCg00580 and AtCg00690 and AtCg00700 | -
photosystem II | 2 H2O, water [chloroplast] + 4 H+, proton [chloroplast] + 4 Photon [chloroplast] + 2 Plastoquinone-9 [chloroplast] + 0.00585607 prot_G00237 [chloroplast] + 0.0043989 prot_G00266 [chloroplast] + 0.00847227 prot_G00352 [chloroplast] + 0.00840804 prot_G00479 [chloroplast] + 0.00411388 prot_G00580 [chloroplast] + 0.00354605 prot_G00643 [chloroplast] + 0.00334461 prot_G00708 [chloroplast] + 0.00721216 prot_G01189 [chloroplast] + 0.0106338 prot_G01275 [chloroplast] + 0.0118793 prot_G01579 [chloroplast] + 0.0254697 prot_G01604 [chloroplast] + 0.011988 prot_G01631 [chloroplast] + 0.0033811 prot_G01646 [chloroplast] + 0.0170967 prot_G01648 [chloroplast] + 0.00342562 prot_P56779 [chloroplast] + 0.00150243 prot_P56781 [chloroplast] + 0.0025454 prot_P56782 [chloroplast] + 0.00239724 prot_P56790 [chloroplast] + 0.00163125 prot_P60129 [chloroplast] + 0.00139477 prot_P61839 [chloroplast] + 0.00161446 prot_P62095 [chloroplast] + 0.00152104 prot_P62100 [chloroplast] + 0.00138054 prot_P62109 [chloroplast] + 0.00172321 prot_P62113 [chloroplast] → O2, oxygen [chloroplast] + 4 H+, proton [thylakoidLumen] + 2 Plastoquinol-9 [chloroplast] | several | 1.10.3.9 | ATTul_0_CG10090 and ATTul_0_CG10360 and ATTul_0_CG10590 and ATTul_0_CG10670 and ATTul_0_CG10850 and ATTul_0_1G42870 and ATTul_0_1G60580 and ATTul_0_1G71310 and ATTul_0_2G14110 and ATTul_0_2G29660 and ATTul_0_2G29840 and ATTul_0_3G30210 and ATTul_0_4G28750 and ATTul_0_5G64820 and AtCg00070 and AtCg00080 and AtCg00220 and AtCg00300 and AtCg00550 and AtCg00560 and AtCg00570 and AtCg00580 and AtCg00690 and AtCg00700 | -
photosystem II | 2 H2O, water [chloroplast] + 4 H+, proton [chloroplast] + 4 Photon [chloroplast] + 2 Plastoquinone-9 [chloroplast] + 0.00585607 prot_G00237 [chloroplast] + 0.0043989 prot_G00266 [chloroplast] + 0.00847227 prot_G00352 [chloroplast] + 0.00840804 prot_G00479 [chloroplast] + 0.00411388 prot_G00580 [chloroplast] + 0.00354605 prot_G00643 [chloroplast] + 0.00334461 prot_G00708 [chloroplast] + 0.00721216 prot_G01189 [chloroplast] + 0.0106338 prot_G01275 [chloroplast] + 0.0118793 prot_G01579 [chloroplast] + 0.0033811 prot_G01591 [chloroplast] + 0.011988 prot_G01631 [chloroplast] + 0.0115804 prot_G01647 [chloroplast] + 0.0170967 prot_G01648 [chloroplast] + 0.00342562 prot_P56779 [chloroplast] + 0.00150243 prot_P56781 [chloroplast] + 0.0025454 prot_P56782 [chloroplast] + 0.00239724 prot_P56790 [chloroplast] + 0.00163125 prot_P60129 [chloroplast] + 0.00139477 prot_P61839 [chloroplast] + 0.00161446 prot_P62095 [chloroplast] + 0.00152104 prot_P62100 [chloroplast] + 0.00138054 prot_P62109 [chloroplast] + 0.00172321 prot_P62113 [chloroplast] → O2, oxygen [chloroplast] + 4 H+, proton [thylakoidLumen] + 2 Plastoquinol-9 [chloroplast] | several | 1.10.3.9 | ATTul_0_CG10090 and ATTul_0_CG10100 and ATTul_0_CG10590 and ATTul_0_CG10600 and ATTul_0_CG10850 and ATTul_0_1G42870 and ATTul_0_1G60580 and ATTul_0_1G71310 and ATTul_0_2G14110 and ATTul_0_2G29660 and ATTul_0_2G29840 and ATTul_0_3G30210 and ATTul_0_4G28750 and ATTul_0_5G64820 and AtCg00070 and AtCg00080 and AtCg00220 and AtCg00300 and AtCg00550 and AtCg00560 and AtCg00570 and AtCg00580 and AtCg00690 and AtCg00700 | -